One subsystem of SRR9205747.asm1 (Gibbons-Lab/2021_microbiome_course_data), a genome-scale metabolic model of an organism or community that the file does not name: 224 reactions and 83 genes (part 2 of 2).
The model file names no subsystems; reactions are grouped by the subsystem or pathway that their identifiers have in BiGG, VMH, KEGG or MetaCyc, so a group may be only a fragment of its pathway.

- H+ [periplasm] + Nitrate [periplasm] -> H+ [cytosol] + Nitrate [cytosol]. Nitrate transport in via proton symport (periplasm), encoded by k141_97_68.
- ATP [cytosol] + H2O [cytosol] + 1,2-didodecanoyl-sn-glycerol 3-phosphate [cytosol] -> ADP [cytosol] + H+ [cytosol] + 1,2-didodecanoyl-sn-glycerol 3-phosphate [periplasm] + Phosphate [cytosol]. Phosphatidate transport via ABC system (n-C12:0, periplasm), encoded by k141_57_45.
- ATP [cytosol] + H2O [cytosol] + 1,2-ditetradecanoyl-sn-glycerol 3-phosphate [cytosol] -> ADP [cytosol] + H+ [cytosol] + 1,2-ditetradecanoyl-sn-glycerol 3-phosphate [periplasm] + Phosphate [cytosol]. Phosphatidate transport via ABC system (n-C14:0, periplasm), encoded by k141_57_45.
- ATP [cytosol] + H2O [cytosol] + 1,2-ditetradec-7-enoyl-sn-glycerol 3-phosphate [cytosol] -> ADP [cytosol] + H+ [cytosol] + 1,2-ditetradec-7-enoyl-sn-glycerol 3-phosphate [periplasm] + Phosphate [cytosol]. Phosphatidate transport via ABC system (n-C14:1, periplasm), encoded by k141_57_45.
- ATP [cytosol] + H2O [cytosol] + 1,2-dihexadecanoyl-sn-glycerol 3-phosphate [cytosol] -> ADP [cytosol] + H+ [cytosol] + 1,2-dihexadecanoyl-sn-glycerol 3-phosphate [periplasm] + Phosphate [cytosol]. Phosphatidate transport via ABC system (n-C16:0, periplasm), encoded by k141_57_45.
- ATP [cytosol] + H2O [cytosol] + 1,2-dihexadec-9-enoyl-sn-glycerol 3-phosphate [cytosol] -> ADP [cytosol] + H+ [cytosol] + 1,2-dihexadec-9-enoyl-sn-glycerol 3-phosphate [periplasm] + Phosphate [cytosol]. Phosphatidate transport via ABC system (n-C16:1, periplasm), encoded by k141_57_45.
- ATP [cytosol] + H2O [cytosol] + 1,2-dioctadecanoyl-sn-glycerol 3-phosphate [cytosol] -> ADP [cytosol] + H+ [cytosol] + 1,2-dioctadecanoyl-sn-glycerol 3-phosphate [periplasm] + Phosphate [cytosol]. Phosphatidate transport via ABC system (n-C18:0, periplasm), encoded by k141_57_45.
- ATP [cytosol] + H2O [cytosol] + 1,2-dioctadec-11-enoyl-sn-glycerol 3-phosphate [cytosol] -> ADP [cytosol] + H+ [cytosol] + 1,2-dioctadec-11-enoyl-sn-glycerol 3-phosphate [periplasm] + Phosphate [cytosol]. Phosphatidate transport via ABC system (n-C18:1, periplasm), encoded by k141_57_45.
- ATP [cytosol] + H2O [cytosol] + Phosphatidylethanolamine (didodecanoyl, n-C12:0) [cytosol] -> ADP [cytosol] + H+ [cytosol] + Phosphatidylethanolamine (didodecanoyl, n-C12:0) [periplasm] + Phosphate [cytosol]. Phosphatidylethanolamine transport via ABC system (n-C12:0, periplasm), encoded by k141_57_45.
- ATP [cytosol] + H2O [cytosol] + Phosphatidylethanolamine (ditetradecanoyl, n-C14:0) [cytosol] -> ADP [cytosol] + H+ [cytosol] + Phosphatidylethanolamine (ditetradecanoyl, n-C14:0) [periplasm] + Phosphate [cytosol]. Phosphatidylethanolamine transport via ABC system (n-C14:0, periplasm), encoded by k141_57_45.
- ATP [cytosol] + H2O [cytosol] + Phosphatidylethanolamine (ditetradec-7-enoyl, n-C14:1) [cytosol] -> ADP [cytosol] + H+ [cytosol] + Phosphatidylethanolamine (ditetradec-7-enoyl, n-C14:1) [periplasm] + Phosphate [cytosol]. Phosphatidylethanolamine transport via ABC system (n-C14:1, periplasm), encoded by k141_57_45.
- ATP [cytosol] + H2O [cytosol] + Phosphatidylethanolamine (dihexadec-9enoyl, n-C16:1) [cytosol] -> ADP [cytosol] + H+ [cytosol] + Phosphatidylethanolamine (dihexadec-9enoyl, n-C16:1) [periplasm] + Phosphate [cytosol]. Phosphatidylethanolamine transport via ABC system (n-C16:1, periplasm), encoded by k141_57_45.
- ATP [cytosol] + H2O [cytosol] + Phosphatidylethanolamine (dioctadecanoyl, n-C18:0) [cytosol] -> ADP [cytosol] + H+ [cytosol] + Phosphatidylethanolamine (dioctadecanoyl, n-C18:0) [periplasm] + Phosphate [cytosol]. Phosphatidylethanolamine transport via ABC system (n-C18:0, periplasm), encoded by k141_57_45.
- ATP [cytosol] + H2O [cytosol] + Phosphatidylethanolamine (dioctadec-11-enoyl, n-C18:1) [cytosol] -> ADP [cytosol] + H+ [cytosol] + Phosphatidylethanolamine (dioctadec-11-enoyl, n-C18:1) [periplasm] + Phosphate [cytosol]. Phosphatidylethanolamine transport via ABC system (n-C18:1, periplasm), encoded by k141_57_45.
- ATP [cytosol] + H2O [cytosol] + Phosphatidylglycerol (didodecanoyl, n-C12:0) [cytosol] -> ADP [cytosol] + H+ [cytosol] + Phosphatidylglycerol (didodecanoyl, n-C12:0) [periplasm] + Phosphate [cytosol]. Phosphatidylglycerol transport via ABC system (n-C12:0, periplasm), encoded by k141_57_45.
- ATP [cytosol] + H2O [cytosol] + Phosphatidylglycerol (ditetradecanoyl, n-C14:0) [cytosol] -> ADP [cytosol] + H+ [cytosol] + Phosphatidylglycerol (ditetradecanoyl, n-C14:0) [periplasm] + Phosphate [cytosol]. Phosphatidylglycerol transport via ABC system (n-C14:0, periplasm), encoded by k141_57_45.
- ATP [cytosol] + H2O [cytosol] + Phosphatidylglycerol (ditetradec-7-enoyl, n-C14:1) [cytosol] -> ADP [cytosol] + H+ [cytosol] + Phosphatidylglycerol (ditetradec-7-enoyl, n-C14:1) [periplasm] + Phosphate [cytosol]. Phosphatidylglycerol transport via ABC system (n-C14:1, periplasm), encoded by k141_57_45.
- ATP [cytosol] + H2O [cytosol] + Phosphatidylglycerol (dihexadecanoyl, n-C16:0) [cytosol] -> ADP [cytosol] + H+ [cytosol] + Phosphatidylglycerol (dihexadecanoyl, n-C16:0) [periplasm] + Phosphate [cytosol]. Phosphatidylglycerol transport via ABC system (n-C16:0, periplasm), encoded by k141_57_45.
- ATP [cytosol] + H2O [cytosol] + Phosphatidylglycerol (dihexadec-9-enoyl, n-C16:1) [cytosol] -> ADP [cytosol] + H+ [cytosol] + Phosphatidylglycerol (dihexadec-9-enoyl, n-C16:1) [periplasm] + Phosphate [cytosol]. Phosphatidylglycerol transport via ABC system (n-C16:1, periplasm), encoded by k141_57_45.
- ATP [cytosol] + H2O [cytosol] + Phosphatidylglycerol (dioctadecanoyl, n-C18:0) [cytosol] -> ADP [cytosol] + H+ [cytosol] + Phosphatidylglycerol (dioctadecanoyl, n-C18:0) [periplasm] + Phosphate [cytosol]. Phosphatidylglycerol transport via ABC system (n-C18:0, periplasm), encoded by k141_57_45.
- ATP [cytosol] + H2O [cytosol] + Phosphatidylglycerol (dioctadec-11-enoyl, n-C18:1) [cytosol] -> ADP [cytosol] + H+ [cytosol] + Phosphatidylglycerol (dioctadec-11-enoyl, n-C18:1) [periplasm] + Phosphate [cytosol]. Phosphatidylglycerol transport via ABC system (n-C18:1, periplasm), encoded by k141_57_45.
- ATP [cytosol] + H2O [cytosol] + Phosphatidylglycerophosphate (didodecanoyl, n-C12:0) [cytosol] -> ADP [cytosol] + H+ [cytosol] + Phosphatidylglycerophosphate (didodecanoyl, n-C12:0) [periplasm] + Phosphate [cytosol]. Phosphatidylglycerophosphate transport via ABC system (n-C12:0, periplasm), encoded by k141_57_45.
- ATP [cytosol] + H2O [cytosol] + Phosphatidylglycerophosphate (ditetradecanoyl, n-C14:0) [cytosol] -> ADP [cytosol] + H+ [cytosol] + Phosphatidylglycerophosphate (ditetradecanoyl, n-C14:0) [periplasm] + Phosphate [cytosol]. Phosphatidylglycerophosphate transport via ABC system (n-C14:0, periplasm), encoded by k141_57_45.
- ATP [cytosol] + H2O [cytosol] + Phosphatidylglycerophosphate (ditetradec-7-enoyl, n-C14:1) [cytosol] -> ADP [cytosol] + H+ [cytosol] + Phosphatidylglycerophosphate (ditetradec-7-enoyl, n-C14:1) [periplasm] + Phosphate [cytosol]. Phosphatidylglycerophosphate transport via ABC system (n-C14:1, periplasm), encoded by k141_57_45.
- ATP [cytosol] + H2O [cytosol] + Phosphatidylglycerophosphate (dihexadecanoyl, n-C16:0) [cytosol] -> ADP [cytosol] + H+ [cytosol] + Phosphatidylglycerophosphate (dihexadecanoyl, n-C16:0) [periplasm] + Phosphate [cytosol]. Phosphatidylglycerophosphate transport via ABC system (n-C16:0, periplasm), encoded by k141_57_45.
- ATP [cytosol] + H2O [cytosol] + Phosphatidylglycerophosphate (dihexadec-9-enoyl, n-C16:1) [cytosol] -> ADP [cytosol] + H+ [cytosol] + Phosphatidylglycerophosphate (dihexadec-9-enoyl, n-C16:1) [periplasm] + Phosphate [cytosol]. Phosphatidylglycerophosphate transport via ABC system (n-C16:1, periplasm), encoded by k141_57_45.
- ATP [cytosol] + H2O [cytosol] + Phosphatidylglycerophosphate (dioctadecanoyl, n-C18:0) [cytosol] -> ADP [cytosol] + H+ [cytosol] + Phosphatidylglycerophosphate (dioctadecanoyl, n-C18:0) [periplasm] + Phosphate [cytosol]. Phosphatidylglycerophosphate transport via ABC system (n-C18:0, periplasm), encoded by k141_57_45.
- ATP [cytosol] + H2O [cytosol] + Phosphatidylglycerophosphate (dioctadec-11-enoyl, n-C18:1) [cytosol] -> ADP [cytosol] + H+ [cytosol] + Phosphatidylglycerophosphate (dioctadec-11-enoyl, n-C18:1) [periplasm] + Phosphate [cytosol]. Phosphatidylglycerophosphate transport via ABC system (n-C18:1, periplasm), encoded by k141_57_45.
- 3 Sodium [periplasm] + Phosphate [periplasm] -> 3 Sodium [cytosol] + Phosphate [cytosol]. Phosphate transport in via three Na+ symporter (periplasm), encoded by k141_89_63.
- H2O [cytosol] + Diphosphate [cytosol] -> H+ [periplasm] + 2 Phosphate [cytosol]. Inorganic diphosphatase (one proton translocation) (periplasm) (EC 3.6.1.1), encoded by k141_57_75.
- ATP [cytosol] + H2O [cytosol] + L-Prolinylglycine [periplasm] -> ADP [cytosol] + H+ [cytosol] + Phosphate [cytosol] + L-Prolinylglycine [cytosol]. L-Prolinylglycine (Pro-Gly) transport via ABC system (periplasm), encoded by k141_0_22.
- ATP [cytosol] + H2O [cytosol] + L-Proline [periplasm] -> ADP [cytosol] + H+ [cytosol] + Phosphate [cytosol] + L-Proline [cytosol]. L-proline transport via ABC system (periplasm), encoded by k141_21_7 or k141_5_136 or k141_89_37 or (k141_21_6 and k141_21_7).
- ATP [cytosol] + H2O [cytosol] + Putrescine [periplasm] -> ADP [cytosol] + H+ [cytosol] + Phosphate [cytosol] + Putrescine [cytosol]. Putrescine transport via ABC system (periplasm) (EC 3.6.3.31), encoded by k141_77_11 or k141_77_13 or (k141_74_1 and k141_77_13) or (k141_77_11 and k141_77_12) or (k141_77_11 and k141_77_13) or (k141_57_69 and k141_77_12 and k141_77_13) or (k141_74_1 and k141_77_12 and k141_77_13) or (k141_77_11 and k141_77_12 and k141_77_13).
- P-methyltoluene [periplasm] -> P-methyltoluene [cytosol]. P methyltoluene passive diffusion, no gene assigned.
- 3 Hydroxypentanoic acid [periplasm] <-> 3 Hydroxypentanoic acid [cytosol]. R 3 Hydroxy acid transport diffusion C50   periplasm, no gene assigned.
- 3 hydroxyheptanoic acid [periplasm] <-> 3 hydroxyheptanoic acid [cytosol]. R 3 Hydroxy acid transport diffusion C70   periplasm, no gene assigned.
- 3 Hydroxy 10 phenyldecanoic acid [periplasm] <-> 3 Hydroxy 10 phenyldecanoic acid [cytosol]. R 3 Hydroxyphenyl acid transport diffusion C100   periplasm, no gene assigned.
- 3 Hydroxy 5 phenylpentanoic acic [periplasm] <-> 3 Hydroxy 5 phenylpentanoic acic [cytosol]. R 3 Hydroxyphenyl acid transport diffusion C50   periplasm, no gene assigned.
- 3 Hydroxy 6 phenylhexanoic acid [periplasm] <-> 3 Hydroxy 6 phenylhexanoic acid [cytosol]. R 3 Hydroxyphenyl acid transport diffusion C60   periplasm, no gene assigned.
- 3 Hydroxy 7 phenylheptanoic acid [periplasm] <-> 3 Hydroxy 7 phenylheptanoic acid [cytosol]. R 3 Hydroxyphenyl acid transport diffusion C70   periplasm, no gene assigned.
- 3 Hydroxy 8 phenyloctanoic acid [periplasm] <-> 3 Hydroxy 8 phenyloctanoic acid [cytosol]. R 3 Hydroxyphenyl acid transport diffusion C80   periplasm, no gene assigned.
- 3 Hydroxy 9 phenylnonanoic acid [periplasm] <-> 3 Hydroxy 9 phenylnonanoic acid [cytosol]. R 3 Hydroxyphenyl acid transport diffusion C90   periplasm, no gene assigned.
- ATP [cytosol] + H2O [cytosol] + D-Ribose [periplasm] -> ADP [cytosol] + H+ [cytosol] + Phosphate [cytosol] + D-Ribose [cytosol]. D-ribose transport via ABC system (periplasm) (EC 3.6.3.17), encoded by k141_25_93 or k141_77_158.
- H+ [periplasm] + L-Rhamnose [periplasm] -> H+ [cytosol] + L-Rhamnose [cytosol]. L-rhamnose transport via proton symport (periplasm), encoded by k141_62_285.
- ATP [cytosol] + H2O [cytosol] + Salmochelin-S4 [cytosol] -> ADP [cytosol] + H+ [cytosol] + Phosphate [cytosol] + Salmochelin-S4 [periplasm]. Salmochelin S4 transport via ABC system periplasm, encoded by k141_57_45.
- ATP [cytosol] + H2O [cytosol] + Sulfite [periplasm] -> ADP [cytosol] + H+ [cytosol] + Phosphate [cytosol] + Sulfite [cytosol]. Sulfite transport via ABC system (periplasm), encoded by k141_74_1 or k141_97_322.
- Sodium [periplasm] + Sulfate [periplasm] -> Sodium [cytosol] + Sulfate [cytosol]. Sulfate transport via sodium symport, encoded by k141_77_93.
- Phosphoenolpyruvate [cytosol] + Sucrose [periplasm] -> Pyruvate [cytosol] + Sucrose 6-phosphate [cytosol]. Sucrose transport via PEP:Pyr  (periplasm), encoded by k141_77_255.
- 3 H+ [periplasm] + D-tartrate [periplasm] -> 3 H+ [cytosol] + D-tartrate [cytosol]. D-tartrate transport via proton symport (3 H) (periplasm), encoded by k141_17_378.
- H+ [periplasm] + Thymidine [periplasm] -> H+ [cytosol] + Thymidine [cytosol]. Thymidine transport in via proton symport (periplasm), encoded by k141_54_132.
- ATP [cytosol] + H2O [cytosol] + L-Threonine [periplasm] -> ADP [cytosol] + H+ [cytosol] + Phosphate [cytosol] + L-Threonine [cytosol]. L-threonine transport via ABC system (periplasm), encoded by k141_97_324 or (k141_77_158 and k141_97_324).
- 2 4 6 Trinitrotoluene [periplasm] -> 2 4 6 Trinitrotoluene [cytosol]. Trinitrotoluene transport via diffusion  periplasm to cytosol  irreversible, no gene assigned.
- H+ [periplasm] + Toluene [periplasm] -> H+ [cytosol] + Toluene [cytosol]. Toluene transport in via proton symport, no gene assigned.
- Phosphoenolpyruvate [cytosol] + Trehalose [periplasm] -> Pyruvate [cytosol] + Alpha,alpha'-Trehalose 6-phosphate [cytosol]. Trehalose transport via PEP:Pyr PTS (periplasm) (EC 2.7.1.69), encoded by k141_77_255.
- H+ [periplasm] + Tetracycline [periplasm] -> H+ [cytosol] + Tetracycline [cytosol]. Tetracycline transport, no gene assigned.
- H+ [periplasm] + Uracil [periplasm] -> H+ [cytosol] + Uracil [cytosol]. Uracil transport in via proton symport (periplasm), encoded by k141_30_40 or k141_77_285.
- Urea [periplasm] <-> Urea [cytosol]. Urea transport via facilitate diffusion (periplasm), encoded by k141_86_58.
- H+ [periplasm] + Uridine [periplasm] -> H+ [cytosol] + Uridine [cytosol]. Uridine transport in via proton symport (periplasm), encoded by k141_54_132.
- ATP [cytosol] + H2O [cytosol] + L-Valine [periplasm] -> ADP [cytosol] + H+ [cytosol] + Phosphate [cytosol] + L-Valine [cytosol]. L-valine transport via ABC system (periplasm), encoded by k141_89_37 or k141_93_81 or k141_97_324 or (k141_5_136 and k141_97_324) or (k141_77_158 and k141_97_324).
- H+ [periplasm] + Xanthine [periplasm] -> H+ [cytosol] + Xanthine [cytosol]. Xanthine transport in via proton symport (periplasm), encoded by k141_30_40 or k141_77_285.
- H+ [periplasm] + Xanthosine [periplasm] -> H+ [cytosol] + Xanthosine [cytosol]. Xanthosine transport via proton symport (periplasm), encoded by k141_54_132.
- H+ [periplasm] + D-Xylose [periplasm] -> H+ [cytosol] + D-Xylose [cytosol]. D-xylose transport in via proton symport (periplasm), encoded by k141_0_145 or k141_17_132 or k141_34_111.
- 4-Hydroxybenzoate [cytosol] + H+ [periplasm] -> 4-Hydroxybenzoate [periplasm] + H+ [cytosol]. 4-hydroxybenzoate transport out via antiporter, encoded by k141_17_338.
- 4-Hydroxybenzoate [periplasm] + H+ [periplasm] -> 4-Hydroxybenzoate [cytosol] + H+ [cytosol]. UHBZ1t LPAREN pp RPAREN, no gene assigned.
- ATP [cytosol] + H2O [cytosol] + (2R,4S)-2-methyl-2,3,3,4-tetrahydroxytetrahydrofuran [periplasm] -> ADP [cytosol] + H+ [cytosol] + (2R,4S)-2-methyl-2,3,3,4-tetrahydroxytetrahydrofuran [cytosol] + Phosphate [cytosol]. Autoinducer-2 ABC transporter, encoded by k141_77_158.
- (2R,4S)-2-methyl-2,3,3,4-tetrahydroxytetrahydrofuran [cytosol] -> (2R,4S)-2-methyl-2,3,3,4-tetrahydroxytetrahydrofuran [periplasm]. Quorum signal AI-2 exporter, no gene assigned.
- L-Arabinose [periplasm] + H+ [periplasm] -> L-Arabinose [cytosol] + H+ [cytosol]. L-arabinose transport via proton symport (periplasm), encoded by k141_34_111.
- L-Arabinose [cytosol] + H+ [periplasm] -> L-Arabinose [periplasm] + H+ [cytosol]. L-arabinose transport via proton antiport (periplasm), encoded by k141_89_107.
- Arsenate [periplasm] + H+ [periplasm] -> Arsenate [cytosol] + H+ [cytosol]. Arsenate reversible transport via symport (periplasm), encoded by k141_53_46.
- Arsenate [cytosol] + Sodium [periplasm] -> Arsenate [periplasm] + Sodium [cytosol]. Arsenate transporter via sodium antiport (periplasm), no gene assigned.
- 1,5-Diaminopentane [cytosol] + H+ [periplasm] + L-Lysine [periplasm] -> 1,5-Diaminopentane [periplasm] + H+ [cytosol] + L-Lysine [cytosol]. Lysine/Cadaverine antiporter (periplasm), no gene assigned.
- H+ [periplasm] + L-Lysine [cytosol] -> H+ [cytosol] + L-Lysine [periplasm]. L-lysine transport out via proton antiport (cytoplasm to periplasm), encoded by k141_77_330.
- Cadmium [cytosol] + H+ [periplasm] + Potassium [periplasm] -> Cadmium [periplasm] + H+ [cytosol] + Potassium [cytosol]. Cadmium (Cd+2) transport out via proton antiport (periplasm), encoded by k141_97_173 or (k141_25_95 and k141_77_279).
- Potassium [cytosol] + Ammonium [periplasm] -> Potassium [periplasm] + Ammonium [cytosol]. Ammonium transport out via K+ antiport (periplasm), encoded by k141_77_100.
- Co2+ [cytosol] + H+ [periplasm] + Potassium [periplasm] -> Co2+ [periplasm] + H+ [cytosol] + Potassium [cytosol]. Cobalt transport out via proton antiporter (periplasm), encoded by k141_97_173 or (k141_25_95 and k141_77_279).
- Fe2+ [cytosol] + H+ [periplasm] + Potassium [periplasm] -> Fe2+ [periplasm] + H+ [cytosol] + Potassium [cytosol]. Iron(II) transport out via antiport (periplasm), encoded by k141_97_173 or (k141_25_95 and k141_77_279).
- Fe2+ [periplasm] + GTP [cytosol] + H2O [cytosol] -> Fe2+ [cytosol] + GDP [cytosol] + H+ [cytosol] + Phosphate [cytosol]. Iron (II) transport via ABC system (GTP) (periplasm), encoded by k141_93_147.
- ATP [cytosol] + H2O [cytosol] + Potassium [periplasm] -> ADP [cytosol] + H+ [periplasm] + Potassium [cytosol] + Phosphate [cytosol]. H+/K+ gastric/non-gastric P-ATPase and ABC ATPase (periplasm) (EC 3.6.3.10, 3.6.3.12), encoded by k141_61_15 and k141_61_16 and k141_61_17.
- H+ [periplasm] + Potassium [periplasm] + Nickel [cytosol] -> H+ [cytosol] + Potassium [cytosol] + Nickel [periplasm]. Nickel transport out via antiport (periplasm), encoded by k141_97_173 or (k141_25_95 and k141_77_279).
- H+ [periplasm] + Potassium [periplasm] + Zinc [cytosol] -> H+ [cytosol] + Potassium [cytosol] + Zinc [periplasm]. Zinc transport out via antiport (periplasm), encoded by k141_97_173 or (k141_25_95 and k141_77_279).
- ATP [cytosol] + D-Carnitine [periplasm] + H2O [cytosol] -> ADP [cytosol] + D-Carnitine [cytosol] + H+ [cytosol] + Phosphate [cytosol]. D-carnitine transport via ABC system (periplasm), encoded by k141_21_6 and k141_21_7.
- D-Carnitine [cytosol] + L-Carnitine [periplasm] -> D-Carnitine [periplasm] + L-Carnitine [cytosol]. L-carnitine/D-carnitine antiporter (periplasm), no gene assigned.
- ATP [cytosol] + Chromate [periplasm] + H2O [cytosol] -> ADP [cytosol] + Chromate [cytosol] + H+ [cytosol] + Phosphate [cytosol]. Chromate transport via ABC system (periplasm), encoded by k141_74_1 or k141_97_322.
- Chromate [cytosol] + H+ [periplasm] -> Chromate [periplasm] + H+ [cytosol]. Chromate transport out via proton antiport (cytoplasm to periplasm), encoded by k141_17_328 and k141_93_10.
- ATP [cytosol] + L-Cysteine [cytosol] + H2O [cytosol] -> ADP [cytosol] + L-Cysteine [periplasm] + H+ [cytosol] + Phosphate [cytosol]. L-cysteine export via ABC system (cytoplasm to periplasm) (EC 3.6.3.21), encoded by k141_24_19 or k141_77_61.
- ATP [cytosol] + L-Cysteine [periplasm] + H2O [cytosol] -> ADP [cytosol] + L-Cysteine [cytosol] + H+ [cytosol] + Phosphate [cytosol]. L-cysteine uptake via ABC system (periplasm) (EC 3.6.3.21), encoded by k141_57_69.
- D Arabinose [periplasm] + H+ [periplasm] -> D Arabinose [cytosol] + H+ [cytosol]. D-arabinose transport via proton symport (periplasm), encoded by k141_34_111.
- D Arabinose [cytosol] + H+ [periplasm] -> D Arabinose [periplasm] + H+ [cytosol]. D-arabinose transport via proton antiport (periplasm), encoded by k141_89_107.
- ATP [cytosol] + Glycine betaine [periplasm] + H2O [cytosol] -> ADP [cytosol] + Glycine betaine [cytosol] + H+ [cytosol] + Phosphate [cytosol]. Glycine betaine transport via ABC system (periplasm), encoded by k141_21_7 or (k141_21_6 and k141_21_7) or (k141_21_5 and k141_21_6 and k141_21_7).
- Glycine betaine [cytosol] + H+ [periplasm] -> Glycine betaine [periplasm] + H+ [cytosol]. Glycine betaine transport via proton antiport (periplasm), no gene assigned.
- Glycine [periplasm] + Sodium [periplasm] -> Glycine [cytosol] + Sodium [cytosol]. Glycine transport in via sodium symport (periplasm), encoded by k141_30_43.
- Glycine [cytosol] <-> Glycine [periplasm]. Glycine transport via facillitated diffusion, encoded by k141_86_58.
- Guanosine [periplasm] + H+ [periplasm] -> Guanosine [cytosol] + H+ [cytosol]. Guanosine transport in via proton symport (periplasm), encoded by k141_54_132.
- Guanosine [cytosol] + H+ [periplasm] -> Guanosine [periplasm] + H+ [cytosol]. Guanosine transport out via proton antiport (periplasm), encoded by k141_73_89.
- H+ [periplasm] + Inosine [periplasm] -> H+ [cytosol] + Inosine [cytosol]. Inosine transport in via proton symport (periplasm), encoded by k141_54_132.
- H+ [periplasm] + Inosine [cytosol] -> H+ [cytosol] + Inosine [periplasm]. Inosine transport out via proton antiport (perisplasm), encoded by k141_73_89.
- H+ [periplasm] + Melibiose [periplasm] -> H+ [cytosol] + Melibiose [cytosol]. Melibiose transport in via symport (periplasm), encoded by k141_17_132.
- H+ [periplasm] + Melibiose [cytosol] -> H+ [cytosol] + Melibiose [periplasm]. Melibiose transport in via antiport (periplasm), encoded by k141_89_107.
- Manganese [cytosol] -> Manganese [periplasm]. Manganese transport in via permease (no H+), encoded by k141_53_113.
- H+ [periplasm] + Manganese [periplasm] -> H+ [cytosol] + Manganese [cytosol]. Manganese (Mn+2) transport in via proton symport (periplasm), encoded by k141_77_239 or k141_89_251.
- ATP [cytosol] + H2O [cytosol] + Protoheme [periplasm] -> ADP [cytosol] + H+ [cytosol] + Protoheme [cytosol] + Phosphate [cytosol]. Protoheme transport via ABC system  periplasm to cytosol, encoded by k141_34_311 and k141_99_319.
- ATP [cytosol] + H2O [cytosol] + Protoheme [cytosol] -> ADP [cytosol] + H+ [cytosol] + Protoheme [periplasm] + Phosphate [cytosol]. Protoheme transport via ABC system (periplasm) (EC 3.6.3.41), encoded by k141_93_81.
- ATP [cytosol] + H2O [cytosol] + Spermidine [periplasm] -> ADP [cytosol] + H+ [cytosol] + Phosphate [cytosol] + Spermidine [cytosol]. Spermidine transport via ABC system (periplasm) (EC 3.6.3.31), encoded by k141_77_11 or (k141_77_11 and k141_77_12) or (k141_77_11 and k141_77_12 and k141_77_13).
- H+ [periplasm] + Spermidine [cytosol] -> H+ [cytosol] + Spermidine [periplasm]. Spermidine transport out via proton antiport (periplasm), no gene assigned.

Subsystem: Transport, Inner Membrane